One subsystem of AGORA2 Streptococcus pyogenes MGAS8232, a genome-scale metabolic model of Streptococcus pyogenes MGAS8232, version 2.01: 121 reactions and 14 genes.

1. 14-methyl-hexa-decanoyl-ACP[acyl-carrier-protein] transferase, EC 2.3.1.180
   14-methyl-hexa-decanoyl-ACP + CoA <=> acyl carrier protein + fa12coa,Anteiso-C17:0 CoA Anteisoheptadecanoyl-CoA  (cytosol)
   Genes: SPYM18_RS07880

2. 2-methylbutanoyl-CoA[acyl-carrier-protein] transferase, EC 2.3.1.180
   2-methylbutanoyl-CoA(4-) + acyl carrier protein <=> 2-methylbutanoyl-ACP,2-methylbutyryl-ACP + CoA  (cytosol)
   Genes: SPYM18_RS07880

3. 12-methyl-tetra-decanoyl-ACP[acyl-carrier-protein] transferase, EC 2.3.1.180
   12-methyl-tetra-decanoyl-ACP + CoA <=> acyl carrier protein + fa4coa,Anteiso-C15:0 CoA Anteisopentadecanoyl-CoA  (cytosol)
   Genes: SPYM18_RS07880

4. 2-methylpropionyl-CoA[acyl-carrier-protein] transferase, EC 2.3.1.180
   acyl carrier protein + isobutyryl-CoA(4-) <=> 2-methylpropionyl-ACP,isobutyryl-ACP + CoA  (cytosol)
   Genes: SPYM18_RS07880

5. 14-methyl-pentadecanoyl-ACP[acyl-carrier-protein] transferase, EC 2.3.1.180
   14-methyl-pentadecanoyl-ACP + CoA <=> acyl carrier protein + fa6coa,Iso-C16:0 CoA Isohexadecanoyl-CoA  (cytosol)
   Genes: SPYM18_RS07880

6. 15-methyl-hexa-decanoyl-ACP[acyl-carrier-protein] transferase, EC 2.3.1.180
   15-methyl-hexa-decanoyl-ACP + CoA <=> acyl carrier protein + fa11coa, Iso-C17:0 CoA Isoheptadecanoyl-CoA  (cytosol)
   Genes: SPYM18_RS07880

7. 13-methyl-tetra-decanoyl-ACP[acyl-carrier-protein] transferase, EC 2.3.1.180
   13-methyl-tetra-decanoyl-ACP + CoA <=> acyl carrier protein + fa3coa,Iso-C15:0 CoA Isopentadecanoyl-CoA  (cytosol)
   Genes: SPYM18_RS07880

8. 12-methyl-tridecanoyl-ACP[acyl-carrier-protein] transferase, EC 2.3.1.180
   12-methyl-tridecanoyl-ACP + CoA <=> acyl carrier protein + fa1coa,Iso-C14:0 CoA Isotetradecanoyl-CoA  (cytosol)
   Genes: SPYM18_RS07880

9. 3-methylbutanoyl-CoA[acyl-carrier-protein] transferase, EC 2.3.1.180
   acyl carrier protein + Isovaleryl-CoA <=> 3-methylbutanoyl-ACP,isovaleryl-ACP + CoA  (cytosol)
   Genes: SPYM18_RS07880

10. hexadecanoyl-ACP[acyl-carrier-protein] transferase, EC 2.3.1.180
   CoA + Palmitoyl-ACP (n-C16:0ACP) <=> acyl carrier protein + Palmitoyl-CoA (n-C16:0CoA)  (cytosol)
   Genes: SPYM18_RS07880

11. stearyl-ACP[acyl-carrier-protein] transferase, EC 2.3.1.180
   CoA + Octadecanoyl-ACP (n-C18:0ACP) <=> acyl carrier protein + Stearoyl-CoA (n-C18:0CoA)  (cytosol)
   Genes: SPYM18_RS07880

12. tetradecanoyl-ACP[acyl-carrier-protein] transferase, EC 2.3.1.180
   CoA + Myristoyl-ACP (n-C14:0ACP) <=> acyl carrier protein + Tetradecanoyl-CoA (n-C14:0CoA)  (cytosol)
   Genes: SPYM18_RS07880

13. myristoyl-1-acylglycerol-3-phosphate O-acyltransferase, EC 2.3.1.51
   1-tetradecanoyl-sn-glycerol 3-phosphate + Tetradecanoyl-CoA (n-C14:0CoA) => CoA + 1,2-ditetradecanoyl-sn-glycerol 3-phosphate  (cytosol)
   Genes: SPYM18_RS06135

14. CDP-diacylglycerol synthetase (n-C14:0), EC 2.7.7.41
   CTP + H+ + 1,2-ditetradecanoyl-sn-glycerol 3-phosphate => CDP-1,2-ditetradecanoylglycerol + Diphosphate  (cytosol)
   Genes: SPYM18_RS08755

15. Phosphatidylglycerol synthase (n-C14:0), EC 2.7.8.5
   CDP-1,2-ditetradecanoylglycerol + Glycerol 3-phosphate => CMP + H+ + Phosphatidylglycerophosphate (ditetradecanoyl, n-C14:0)  (cytosol)
   Genes: SPYM18_RS09540

16. phosphatidylglycerol phosphate phosphatase (n-C14:0), EC 3.1.3.27
   H2O + Phosphatidylglycerophosphate (ditetradecanoyl, n-C14:0) => Phosphatidylglycerol (ditetradecanoyl, n-C14:0) + phosphate  (cytosol)
   Genes: SPYM18_RS08200

17. myristoyl-cardiolipin synthase, EC 2.7.8.-
   2 Phosphatidylglycerol (ditetradecanoyl, n-C14:0) <=> cardiolipin (tetratetradecanoyl, n-C14:0) + Glycerol  (cytosol)
   Genes: SPYM18_RS05025

18. palmitoyl-cardiolipin synthase, EC 2.7.8.-
   2 Phosphatidylglycerol (dihexadecanoyl, n-C16:0) <=> cardiolipin (tetrahexadecanoyl, n-C16:0) + Glycerol  (cytosol)
   Genes: SPYM18_RS05025

19. stearoyl-cardiolipin synthase, EC 2.7.8.-
   2 Phosphatidylglycerol (dioctadecanoyl, n-C18:0) <=> cardiolipin (tetraoctadecanoyl, n-C18:0) + Glycerol  (cytosol)
   Genes: SPYM18_RS05025

20. anteisopentadecanoyl-cardiolipin synthase, EC 2.7.8.-
   2 Phosphatidylglycerol (12-methyl-tetradecanoyl, anteiso-C15) <=> cardiolipin (12-methyl-tetradecanoyl, anteiso-C15) + Glycerol  (cytosol)
   Genes: SPYM18_RS05025

21. anteisoheptadecanoyl-cardiolipin synthase, EC 2.7.8.-
   2 Phosphatidylglycerol (14-methyl-hexadecanoyl, anteiso-C17) <=> cardiolipin (14-methyl-hexadecanoyl, anteiso-C17) + Glycerol  (cytosol)
   Genes: SPYM18_RS05025

22. isotetradecanoyl-cardiolipin synthase, EC 2.7.8.-
   2 Phosphatidylglycerol (12-methyltridecanoyl, iso-C14) <=> cardiolipin (12-methyl-tridecanoyl, iso-C14) + Glycerol  (cytosol)
   Genes: SPYM18_RS05025

23. isopentadecanoyl-cardiolipin synthase, EC 2.7.8.-
   2 Phosphatidylglycerol (13-methyltetradecanoyl, iso-C15) <=> cardiolipin (13-methyl-tetradecanoyl, iso-C15) + Glycerol  (cytosol)
   Genes: SPYM18_RS05025

24. isohexadecanoyl-cardiolipin synthase, EC 2.7.8.-
   2 Phosphatidylglycerol (14-methylpentadecanoyl, iso-C16) <=> cardiolipin (14-methyl-pentadecanoyl, iso-C16) + Glycerol  (cytosol)
   Genes: SPYM18_RS05025

25. isoheptadecanoyl-cardiolipin synthase, EC 2.7.8.-
   2 Phosphatidylglycerol (15-methyl-hexadecanoyl, iso-C17) <=> cardiolipin (15-methyl-hexadecanoyl, iso-C17) + Glycerol  (cytosol)
   Genes: SPYM18_RS05025

26. Glycerol dehydrogenase, EC 1.1.1.6
   Glycerol + NAD+ => glycerone + H+ + NADH  (cytosol)
   Genes: SPYM18_RS09030

27. Glycerol Kinase, EC 2.7.1.30
   ATP + Glycerol => ADP + Glycerol 3-phosphate + H+  (cytosol)
   Genes: SPYM18_RS07290

28. glycerol-3-phosphate acyltransferase (C12:0), EC 2.3.1.15
   Dodecanoyl-ACP (n-C12:0ACP) + Glycerol 3-phosphate => 1-acyl-sn-glycerol 3-phosphate(2-) + acyl carrier protein  (cytosol)
   Genes: SPYM18_RS04165 and SPYM18_RS00255

29. 1-tetradecanoyl-sn-glycerol 3-phosphate O-acyltransferase (n-C12:0), EC 2.3.1.51
   1-acyl-sn-glycerol 3-phosphate(2-) + Dodecanoyl-ACP (n-C12:0ACP) => acyl carrier protein + 1,2-didodecanoyl-sn-glycerol 3-phosphate  (cytosol)
   Genes: SPYM18_RS06135

30. CDP-diacylglycerol synthetase (n-C12:0), EC 2.7.7.41
   CTP + H+ + 1,2-didodecanoyl-sn-glycerol 3-phosphate => CDP-1,2-didodecanoylglycerol + Diphosphate  (cytosol)
   Genes: SPYM18_RS08755

31. Phosphatidylglycerol synthase (n-C12:0), EC 2.7.8.5
   CDP-1,2-didodecanoylglycerol + Glycerol 3-phosphate => CMP + H+ + Phosphatidylglycerophosphate (didodecanoyl, n-C12:0)  (cytosol)
   Genes: SPYM18_RS09540

32. phosphatidylglycerol phosphate phosphatase (n-C14:0), EC 3.1.3.27
   H2O + Phosphatidylglycerophosphate (didodecanoyl, n-C12:0) => Phosphatidylglycerol (didodecanoyl, n-C12:0) + phosphate  (cytosol)
   Genes: SPYM18_RS08200

33. glycerol-3-phosphate acyltransferase (C14:0), EC 2.3.1.15
   Glycerol 3-phosphate + Myristoyl-ACP (n-C14:0ACP) => 1-tetradecanoyl-sn-glycerol 3-phosphate + acyl carrier protein  (cytosol)
   Genes: SPYM18_RS00255 and SPYM18_RS04165

34. 1-tetradecanoyl-sn-glycerol 3-phosphate O-acyltransferase (n-C14:0), EC 2.3.1.51
   1-tetradecanoyl-sn-glycerol 3-phosphate + Myristoyl-ACP (n-C14:0ACP) => acyl carrier protein + 1,2-ditetradecanoyl-sn-glycerol 3-phosphate  (cytosol)
   Genes: SPYM18_RS06135

35. glycerol-3-phosphate acyltransferase (C14:1), EC 2.3.1.15
   Glycerol 3-phosphate + cis-tetradec-7-enoyl-[acyl-carrier protein] (n-C14:1) => 1-tetradec-7-enoyl-sn-glycerol 3-phosphate + acyl carrier protein  (cytosol)
   Genes: SPYM18_RS00255 and SPYM18_RS04165

36. 1-tetradec-7-enoyl-sn-glycerol 3-phosphate O-acyltransferase (n-C14:1), EC 2.3.1.51
   1-tetradec-7-enoyl-sn-glycerol 3-phosphate + cis-tetradec-7-enoyl-[acyl-carrier protein] (n-C14:1) => acyl carrier protein + 1,2-ditetradec-7-enoyl-sn-glycerol 3-phosphate  (cytosol)
   Genes: SPYM18_RS06135

37. CDP-diacylglycerol synthetase (n-C14:1), EC 2.7.7.41
   CTP + H+ + 1,2-ditetradec-7-enoyl-sn-glycerol 3-phosphate => CDP-1,2-ditetradec-7-enoylglycerol + Diphosphate  (cytosol)
   Genes: SPYM18_RS08755

38. Phosphatidylglycerol synthase (n-C14:1), EC 2.7.8.5
   CDP-1,2-ditetradec-7-enoylglycerol + Glycerol 3-phosphate => CMP + H+ + Phosphatidylglycerophosphate (ditetradec-7-enoyl, n-C14:1)  (cytosol)
   Genes: SPYM18_RS09540

39. phosphatidylglycerol phosphate phosphatase (n-C14:1), EC 3.1.3.27
   H2O + Phosphatidylglycerophosphate (ditetradec-7-enoyl, n-C14:1) => Phosphatidylglycerol (ditetradec-7-enoyl, n-C14:1) + phosphate  (cytosol)
   Genes: SPYM18_RS08200

40. glycerol-3-phosphate acyltransferase (C16:0), EC 2.3.1.15
   Glycerol 3-phosphate + Palmitoyl-ACP (n-C16:0ACP) => 1-hexadecanoyl-sn-glycerol 3-phosphate + acyl carrier protein  (cytosol)
   Genes: SPYM18_RS00255 and SPYM18_RS04165

41. palmitoyl-1-acylglycerol-3-phosphate O-acyltransferase, EC 2.3.1.51
   1-hexadecanoyl-sn-glycerol 3-phosphate + Palmitoyl-CoA (n-C16:0CoA) => CoA + 1,2-dihexadecanoyl-sn-glycerol 3-phosphate  (cytosol)
   Genes: SPYM18_RS06135

42. CDP-diacylglycerol synthetase (n-C16:0), EC 2.7.7.41
   CTP + H+ + 1,2-dihexadecanoyl-sn-glycerol 3-phosphate => CDP-1,2-dihexadecanoylglycerol + Diphosphate  (cytosol)
   Genes: SPYM18_RS08755

43. Phosphatidylglycerol synthase (n-C16:0), EC 2.7.8.5
   CDP-1,2-dihexadecanoylglycerol + Glycerol 3-phosphate => CMP + H+ + Phosphatidylglycerophosphate (dihexadecanoyl, n-C16:0)  (cytosol)
   Genes: SPYM18_RS09540

44. phosphatidylglycerol phosphate phosphatase (n-C16:0), EC 3.1.3.27
   H2O + Phosphatidylglycerophosphate (dihexadecanoyl, n-C16:0) => Phosphatidylglycerol (dihexadecanoyl, n-C16:0) + phosphate  (cytosol)
   Genes: SPYM18_RS08200

45. 1-hexadecanoyl-sn-glycerol 3-phosphate O-acyltransferase (n-C16:0), EC 2.3.1.51
   1-hexadecanoyl-sn-glycerol 3-phosphate + Palmitoyl-ACP (n-C16:0ACP) => acyl carrier protein + 1,2-dihexadecanoyl-sn-glycerol 3-phosphate  (cytosol)
   Genes: SPYM18_RS06135

46. glycerol-3-phosphate acyltransferase (C16:1), EC 2.3.1.15
   Glycerol 3-phosphate + cis-hexadec-9-enoyl-[acyl-carrier protein] (n-C16:1) => 1-hexadec-9-enoyl-sn-glycerol 3-phosphate + acyl carrier protein  (cytosol)
   Genes: SPYM18_RS00255 and SPYM18_RS04165

47. 1-hexadec-7-enoyl-sn-glycerol 3-phosphate O-acyltransferase (n-C16:1), EC 2.3.1.51
   1-hexadec-9-enoyl-sn-glycerol 3-phosphate + cis-hexadec-9-enoyl-[acyl-carrier protein] (n-C16:1) => acyl carrier protein + 1,2-dihexadec-9-enoyl-sn-glycerol 3-phosphate  (cytosol)
   Genes: SPYM18_RS06135

48. CDP-diacylglycerol synthetase (n-C16:1), EC 2.7.7.41
   CTP + H+ + 1,2-dihexadec-9-enoyl-sn-glycerol 3-phosphate => CDP-1,2-dihexadec-9-enoylglycerol + Diphosphate  (cytosol)
   Genes: SPYM18_RS08755

49. Phosphatidylglycerol synthase (n-C16:1), EC 2.7.8.5
   CDP-1,2-dihexadec-9-enoylglycerol + Glycerol 3-phosphate => CMP + H+ + Phosphatidylglycerophosphate (dihexadec-9-enoyl, n-C16:1)  (cytosol)
   Genes: SPYM18_RS09540

50. phosphatidylglycerol phosphate phosphatase (n-C16:1), EC 3.1.3.27
   H2O + Phosphatidylglycerophosphate (dihexadec-9-enoyl, n-C16:1) => Phosphatidylglycerol (dihexadec-9-enoyl, n-C16:1) + phosphate  (cytosol)
   Genes: SPYM18_RS08200

51. glycerol-3-phosphate acyltransferase (C18:0), EC 2.3.1.15
   Glycerol 3-phosphate + Octadecanoyl-ACP (n-C18:0ACP) => 1-octadecanoyl-sn-glycerol 3-phosphate + acyl carrier protein  (cytosol)
   Genes: SPYM18_RS04165 and SPYM18_RS00255

52. stearoyl-1-acylglycerol-3-phosphate O-acyltransferase, EC 2.3.1.51
   1-octadecanoyl-sn-glycerol 3-phosphate + Stearoyl-CoA (n-C18:0CoA) => CoA + 1,2-dioctadecanoyl-sn-glycerol 3-phosphate  (cytosol)
   Genes: SPYM18_RS06135

53. CDP-diacylglycerol synthetase (n-C18:0), EC 2.7.7.41
   CTP + H+ + 1,2-dioctadecanoyl-sn-glycerol 3-phosphate => CDP-1,2-dioctadecanoylglycerol + Diphosphate  (cytosol)
   Genes: SPYM18_RS08755

54. Phosphatidylglycerol synthase (n-C18:0), EC 2.7.8.5
   CDP-1,2-dioctadecanoylglycerol + Glycerol 3-phosphate => CMP + H+ + Phosphatidylglycerophosphate (dioctadecanoyl, n-C18:0)  (cytosol)
   Genes: SPYM18_RS09540

55. phosphatidylglycerol phosphate phosphatase (n-C18:0), EC 3.1.3.27
   H2O + Phosphatidylglycerophosphate (dioctadecanoyl, n-C18:0) => Phosphatidylglycerol (dioctadecanoyl, n-C18:0) + phosphate  (cytosol)
   Genes: SPYM18_RS08200

56. Phosphatidylserine syntase (n-C18:0), EC 2.7.8.8
   CDP-1,2-dioctadecanoylglycerol + L-serine => CMP + H+ + phosphatidylserine (dioctadecanoyl, n-C18:0)  (cytosol)

57. Phosphatidylserine decarboxylase (n-C18:0), EC 4.1.1.65
   H+ + phosphatidylserine (dioctadecanoyl, n-C18:0) => CO2 + phosphatidylethanolamine (dioctadecanoyl, n-C18:0)  (cytosol)

58. 1-octadecanoyl-sn-glycerol 3-phosphate O-acyltransferase (n-C18:0), EC 2.3.1.51
   1-octadecanoyl-sn-glycerol 3-phosphate + Octadecanoyl-ACP (n-C18:0ACP) => acyl carrier protein + 1,2-dioctadecanoyl-sn-glycerol 3-phosphate  (cytosol)
   Genes: SPYM18_RS06135

59. glycerol-3-phosphate acyltransferase (C18:1), EC 2.3.1.15
   Glycerol 3-phosphate + cis-octadec-11-enoyl-[acyl-carrier protein] (n-C18:1) => 1-octadec-11-enoyl-sn-glycerol 3-phosphate + acyl carrier protein  (cytosol)
   Genes: SPYM18_RS04165 and SPYM18_RS00255

60. 1-octadec-7-enoyl-sn-glycerol 3-phosphate O-acyltransferase (n-C18:1), EC 2.3.1.51
   1-octadec-11-enoyl-sn-glycerol 3-phosphate + cis-octadec-11-enoyl-[acyl-carrier protein] (n-C18:1) => acyl carrier protein + 1,2-dioctadec-11-enoyl-sn-glycerol 3-phosphate  (cytosol)
   Genes: SPYM18_RS06135

61. CDP-diacylglycerol synthetase (n-C18:1), EC 2.7.7.41
   CTP + H+ + 1,2-dioctadec-11-enoyl-sn-glycerol 3-phosphate => CDP-1,2-dioctadec-11-enoylglycerol + Diphosphate  (cytosol)
   Genes: SPYM18_RS08755

62. Phosphatidylglycerol synthase (n-C18:1), EC 2.7.8.5
   CDP-1,2-dioctadec-11-enoylglycerol + Glycerol 3-phosphate => CMP + H+ + Phosphatidylglycerophosphate (dioctadec-11-enoyl, n-C18:1)  (cytosol)
   Genes: SPYM18_RS09540

63. phosphatidylglycerol phosphate phosphatase (n-C18:1), EC 3.1.3.27
   H2O + Phosphatidylglycerophosphate (dioctadec-11-enoyl, n-C18:1) => Phosphatidylglycerol (dioctadec-11-enoyl, n-C18:1) + phosphate  (cytosol)
   Genes: SPYM18_RS08200

64. anteisopentadecanoyl-glycerol-3-phosphate O-acyltransferase, EC 2.3.1.15
   fa4coa,Anteiso-C15:0 CoA Anteisopentadecanoyl-CoA + Glycerol 3-phosphate + H+ => 1-anteisopentadecanoyl-sn-glycerol 3-phosphate (12-methyl-tetradecanoyl, anteiso-C15) + CoA  (cytosol)
   Genes: SPYM18_RS04165 and SPYM18_RS00255

65. anteisopentadecanoyl-1-acylglycerol-3-phosphate O-acyltransferase, EC 2.3.1.51
   1-anteisopentadecanoyl-sn-glycerol 3-phosphate (12-methyl-tetradecanoyl, anteiso-C15) + fa4coa,Anteiso-C15:0 CoA Anteisopentadecanoyl-CoA => CoA + H+ + 1,2-dianteisopentadecanoyl-sn-glycerol 3-phosphate (12-methyl-tetradecanoyl, anteiso-C15)  (cytosol)
   Genes: SPYM18_RS06135

66. anteisopentadecanoyl-phosphatidate cytidylyltransferase, EC 2.7.7.41
   CTP + H+ + 1,2-dianteisopentadecanoyl-sn-glycerol 3-phosphate (12-methyl-tetradecanoyl, anteiso-C15) => CDP-1,2-dianteisopentadecanoylglycerol (12-methyl-tetradecanoyl, anteiso-C15) + Diphosphate  (cytosol)
   Genes: SPYM18_RS08755

67. anteisopentadecanoyl-CDPdiacylglycerolsn-glycerol-3-phosphate 3-phosphatidyltransferase, EC 2.7.8.5
   CDP-1,2-dianteisopentadecanoylglycerol (12-methyl-tetradecanoyl, anteiso-C15) + Glycerol 3-phosphate => CMP + H+ + Phosphatidylglycerophosphate (12-methyl-tetradecanoyl, anteiso-C15)  (cytosol)
   Genes: SPYM18_RS09540

68. anteisopentadecanoyl-Phosphatidylglycerophosphate phosphohydrolase, EC 3.1.3.27
   H2O + Phosphatidylglycerophosphate (12-methyl-tetradecanoyl, anteiso-C15) => Phosphatidylglycerol (12-methyl-tetradecanoyl, anteiso-C15) + phosphate  (cytosol)
   Genes: SPYM18_RS08200

69. anteisoheptadecanoyl-glycerol-3-phosphate O-acyltransferase, EC 2.3.1.15
   fa12coa,Anteiso-C17:0 CoA Anteisoheptadecanoyl-CoA + Glycerol 3-phosphate => 1-anteisoheptadecanoyl-sn-glycerol 3-phosphate (14-methyl-hexadecanoyl, anteiso-C17) + CoA  (cytosol)
   Genes: SPYM18_RS00255 and SPYM18_RS04165

70. anteisoheptadecanoyl-1-acylglycerol-3-phosphate O-acyltransferase, EC 2.3.1.51
   1-anteisoheptadecanoyl-sn-glycerol 3-phosphate (14-methyl-hexadecanoyl, anteiso-C17) + fa12coa,Anteiso-C17:0 CoA Anteisoheptadecanoyl-CoA => CoA + 1,2-dianteisoheptadecanoyl-sn-glycerol 3-phosphate (14-methyl-hexadecanoyl, anteiso-C17)  (cytosol)
   Genes: SPYM18_RS06135

71. anteisoheptadecanoyl-phosphatidate cytidylyltransferase, EC 2.7.7.41
   CTP + H+ + 1,2-dianteisoheptadecanoyl-sn-glycerol 3-phosphate (14-methyl-hexadecanoyl, anteiso-C17) => CDP-1,2-dianteisoheptadecanoylglycerol (14-methyl-hexadecanoyl, anteiso-C17) + Diphosphate  (cytosol)
   Genes: SPYM18_RS08755

72. anteisoheptadecanoyl-CDPdiacylglycerolsn-glycerol-3-phosphate 3-phosphatidyltransferase, EC 2.7.8.5
   CDP-1,2-dianteisoheptadecanoylglycerol (14-methyl-hexadecanoyl, anteiso-C17) + Glycerol 3-phosphate => CMP + H+ + Phosphatidylglycerophosphate (14-methyl-hexadecanoyl, anteiso-C17)  (cytosol)
   Genes: SPYM18_RS09540

73. anteisoheptadecanoyl-Phosphatidylglycerophosphate phosphohydrolase, EC 3.1.3.27
   H2O + Phosphatidylglycerophosphate (14-methyl-hexadecanoyl, anteiso-C17) => Phosphatidylglycerol (14-methyl-hexadecanoyl, anteiso-C17) + phosphate  (cytosol)
   Genes: SPYM18_RS08200

74. anteisoheptadecanoyl-CDPdiacylglycerol-serine O-phosphatidyltransferase, EC 2.7.8.8
   CDP-1,2-dianteisoheptadecanoylglycerol (14-methyl-hexadecanoyl, anteiso-C17) + L-serine => CMP + H+ + Phosphatidylserine (14-methyl-hexadecanoyl, anteiso-C17)  (cytosol)

75. anteisoheptadecanoyl-phosphatidylserine decarboxylase, EC 4.1.1.65
   H+ + Phosphatidylserine (14-methyl-hexadecanoyl, anteiso-C17) => CO2 + Phosphatidylethanolamine (14-methyl-hexadecanoyl, anteiso-C17)  (cytosol)

76. anteisoheptadecanoyl-phosphatidic acid phosphatase, EC 3.1.3.4
   H2O + 1,2-dianteisoheptadecanoyl-sn-glycerol 3-phosphate (14-methyl-hexadecanoyl, anteiso-C17) => 1,2-Dianteisoheptadecanoyl-sn-glycerol + phosphate  (cytosol)

77. anteisoheptadecanoyl-UDP-glucosyltransferase (monoglucosyl)
   1,2-Dianteisoheptadecanoyl-sn-glycerol + UDPglucose <=> H+ + Monoglucosyl-1,2 dianteisoheptadecanoylglycerol + UDP  (cytosol)

78. anteisoheptadecanoyl-UDP-glucosyltransferase (diglucosyl)
   Monoglucosyl-1,2 dianteisoheptadecanoylglycerol + UDPglucose <=> Diglucosyl-1,2 dianteisoheptadecanoylglycerol + H+ + UDP  (cytosol)

79. anteisoheptadecanoyl-Diacylglycerol kinase, EC 2.7.1.107
   1,2-Dianteisoheptadecanoyl-sn-glycerol + ATP => ADP + H+ + 1,2-dianteisoheptadecanoyl-sn-glycerol 3-phosphate (14-methyl-hexadecanoyl, anteiso-C17)  (cytosol)
   Genes: SPYM18_RS02260

80. isotetradecanoyl-glycerol-3-phosphate O-acyltransferase, EC 2.3.1.15
   Glycerol 3-phosphate + H+ + fa1coa,Iso-C14:0 CoA Isotetradecanoyl-CoA => 1-isotetradecanoyl-sn-glycerol 3-phosphate (12-methyl-tridecanoyl, iso-C14) + CoA  (cytosol)
   Genes: SPYM18_RS04165 and SPYM18_RS00255

81. isotetradecanoyl-1-acylglycerol-3-phosphate O-acyltransferase, EC 2.3.1.51
   1-isotetradecanoyl-sn-glycerol 3-phosphate (12-methyl-tridecanoyl, iso-C14) + fa1coa,Iso-C14:0 CoA Isotetradecanoyl-CoA => CoA + H+ + 1,2-diisotetradecanoyl-sn-glycerol 3-phosphate (12-methyl-tridecanoyl, iso-C14)  (cytosol)
   Genes: SPYM18_RS06135

82. isotetradecanoyl-phosphatidate cytidylyltransferase, EC 2.7.7.41
   CTP + H+ + 1,2-diisotetradecanoyl-sn-glycerol 3-phosphate (12-methyl-tridecanoyl, iso-C14) => CDP-1,2-diisotetradecanoylglycerol (12-methyl-tridecanoyl, iso-C14) + Diphosphate  (cytosol)
   Genes: SPYM18_RS08755

83. isotetradecanoyl-CDPdiacylglycerolsn-glycerol-3-phosphate 3-phosphatidyltransferase, EC 2.7.8.5
   CDP-1,2-diisotetradecanoylglycerol (12-methyl-tridecanoyl, iso-C14) + Glycerol 3-phosphate => CMP + H+ + Phosphatidylglycerophosphate (12-methyltridecanoyl, iso-C14)  (cytosol)
   Genes: SPYM18_RS09540

84. isotetradecanoyl-Phosphatidylglycerophosphate phosphohydrolase, EC 3.1.3.27
   H2O + Phosphatidylglycerophosphate (12-methyltridecanoyl, iso-C14) => Phosphatidylglycerol (12-methyltridecanoyl, iso-C14) + phosphate  (cytosol)
   Genes: SPYM18_RS08200

85. isopentadecanoyl-glycerol-3-phosphate O-acyltransferase, EC 2.3.1.15
   Glycerol 3-phosphate + H+ + fa3coa,Iso-C15:0 CoA Isopentadecanoyl-CoA => 1-isopentadecanoyl-sn-glycerol 3-phosphate (13-methyl-tetradecanoyl, iso-C15) + CoA  (cytosol)
   Genes: SPYM18_RS04165 and SPYM18_RS00255

86. isopentadecanoyl-1-acylglycerol-3-phosphate O-acyltransferase, EC 2.3.1.51
   1-isopentadecanoyl-sn-glycerol 3-phosphate (13-methyl-tetradecanoyl, iso-C15) + fa3coa,Iso-C15:0 CoA Isopentadecanoyl-CoA => CoA + H+ + 1,2-diisopentadecanoyl-sn-glycerol 3-phosphate (13-methyl-tetradecanoyl, iso-C15)  (cytosol)
   Genes: SPYM18_RS06135

87. isopentadecanoyl-phosphatidate cytidylyltransferase, EC 2.7.7.41
   CTP + H+ + 1,2-diisopentadecanoyl-sn-glycerol 3-phosphate (13-methyl-tetradecanoyl, iso-C15) => CDP-1,2-diisopentadecanoylglycerol (13-methyl-tetradecanoyl, iso-C15) + Diphosphate  (cytosol)
   Genes: SPYM18_RS08755

88. isopentadecanoyl-CDPdiacylglycerolsn-glycerol-3-phosphate 3-phosphatidyltransferase, EC 2.7.8.5
   CDP-1,2-diisopentadecanoylglycerol (13-methyl-tetradecanoyl, iso-C15) + Glycerol 3-phosphate => CMP + H+ + Phosphatidylglycerophosphate (13-methyltetradecanoyl, iso-C15)  (cytosol)
   Genes: SPYM18_RS09540

89. isopentadecanoyl-Phosphatidylglycerophosphate phosphohydrolase, EC 3.1.3.27
   H2O + Phosphatidylglycerophosphate (13-methyltetradecanoyl, iso-C15) => Phosphatidylglycerol (13-methyltetradecanoyl, iso-C15) + phosphate  (cytosol)
   Genes: SPYM18_RS08200

90. isohexadecanoyl-glycerol-3-phosphate O-acyltransferase, EC 2.3.1.15
   Glycerol 3-phosphate + H+ + fa6coa,Iso-C16:0 CoA Isohexadecanoyl-CoA => 1-isohexadecanoyl-sn-glycerol 3-phosphate (14-methyl-pentadecanoyl, iso-C16) + CoA  (cytosol)
   Genes: SPYM18_RS00255 and SPYM18_RS04165

91. isohexadecanoyl-1-acylglycerol-3-phosphate O-acyltransferase, EC 2.3.1.51
   1-isohexadecanoyl-sn-glycerol 3-phosphate (14-methyl-pentadecanoyl, iso-C16) + fa6coa,Iso-C16:0 CoA Isohexadecanoyl-CoA => CoA + H+ + 1,2-diisohexadecanoyl-sn-glycerol 3-phosphate (14-methyl-pentadecanoyl, iso-C16)  (cytosol)
   Genes: SPYM18_RS06135

92. isohexadecanoyl-phosphatidate cytidylyltransferase, EC 2.7.7.41
   CTP + H+ + 1,2-diisohexadecanoyl-sn-glycerol 3-phosphate (14-methyl-pentadecanoyl, iso-C16) => CDP-1,2-diisohexadecanoylglycerol (14-methyl-pentadecanoyl, iso-C16) + Diphosphate  (cytosol)
   Genes: SPYM18_RS08755

93. isohexadecanoyl-CDPdiacylglycerolsn-glycerol-3-phosphate 3-phosphatidyltransferase, EC 2.7.8.5
   CDP-1,2-diisohexadecanoylglycerol (14-methyl-pentadecanoyl, iso-C16) + Glycerol 3-phosphate => CMP + H+ + Phosphatidylglycerophosphate (14-methylpentadecanoyl, iso-C16)  (cytosol)
   Genes: SPYM18_RS09540

94. isohexadecanoyl-Phosphatidylglycerophosphate phosphohydrolase, EC 3.1.3.27
   H2O + Phosphatidylglycerophosphate (14-methylpentadecanoyl, iso-C16) => Phosphatidylglycerol (14-methylpentadecanoyl, iso-C16) + phosphate  (cytosol)
   Genes: SPYM18_RS08200

95. isoheptadecanoyl-glycerol-3-phosphate O-acyltransferase, EC 2.3.1.15
   Glycerol 3-phosphate + fa11coa, Iso-C17:0 CoA Isoheptadecanoyl-CoA => 1-isoheptadecanoyl-sn-glycerol 3-phosphate (15-methyl-hexadecanoyl, iso-C17) + CoA  (cytosol)
   Genes: SPYM18_RS00255 and SPYM18_RS04165

96. isoheptadecanoyl-1-acylglycerol-3-phosphate O-acyltransferase, EC 2.3.1.51
   1-isoheptadecanoyl-sn-glycerol 3-phosphate (15-methyl-hexadecanoyl, iso-C17) + fa11coa, Iso-C17:0 CoA Isoheptadecanoyl-CoA => CoA + 1,2-diisoheptadecanoyl-sn-glycerol 3-phosphate (15-methyl-hexadecanoyl, iso-C17)  (cytosol)
   Genes: SPYM18_RS06135

97. isoheptadecanoyl-phosphatidate cytidylyltransferase, EC 2.7.7.41
   CTP + H+ + 1,2-diisoheptadecanoyl-sn-glycerol 3-phosphate (15-methyl-hexadecanoyl, iso-C17) => CDP-1,2-diisoheptadecanoylglycerol (15-methyl-hexadecanoyl, iso-C17) + Diphosphate  (cytosol)
   Genes: SPYM18_RS08755

98. isoheptadecanoyl-CDPdiacylglycerolsn-glycerol-3-phosphate 3-phosphatidyltransferase, EC 2.7.8.5
   CDP-1,2-diisoheptadecanoylglycerol (15-methyl-hexadecanoyl, iso-C17) + Glycerol 3-phosphate => CMP + H+ + Phosphatidylglycerophosphate (15-methyl-hexadecanoyl, iso-C17)  (cytosol)
   Genes: SPYM18_RS09540

99. isoheptadecanoyl-Phosphatidylglycerophosphate phosphohydrolase, EC 3.1.3.27
   H2O + Phosphatidylglycerophosphate (15-methyl-hexadecanoyl, iso-C17) => Phosphatidylglycerol (15-methyl-hexadecanoyl, iso-C17) + phosphate  (cytosol)
   Genes: SPYM18_RS08200

100. isoheptadecanoyl-CDPdiacylglycerol-serine O-phosphatidyltransferase, EC 2.7.8.8
   CDP-1,2-diisoheptadecanoylglycerol (15-methyl-hexadecanoyl, iso-C17) + L-serine => CMP + H+ + Phosphatidylserine (15-methyl-hexadecanoyl, iso-C17)  (cytosol)

101. isoheptadecanoyl-phosphatidylserine decarboxylase, EC 4.1.1.65
   H+ + Phosphatidylserine (15-methyl-hexadecanoyl, iso-C17) => CO2 + Phosphatidylethanolamine (15-methyl-hexadecanoyl, iso-C17)  (cytosol)

102. isoheptadecanoyl-phosphatidic acid phosphatase, EC 3.1.3.4
   H2O + 1,2-diisoheptadecanoyl-sn-glycerol 3-phosphate (15-methyl-hexadecanoyl, iso-C17) => 1,2-Diisoheptadecanoyl-sn-glycerol + phosphate  (cytosol)

103. isoheptadecanoyl-Diacylglycerol kinase, EC 2.7.1.107
   1,2-Diisoheptadecanoyl-sn-glycerol + ATP => ADP + H+ + 1,2-diisoheptadecanoyl-sn-glycerol 3-phosphate (15-methyl-hexadecanoyl, iso-C17)  (cytosol)
   Genes: SPYM18_RS02260

104. glycerol-3-phosphate cytidylyltransferase, EC 2.7.7.39
   CTP + Glycerol 3-phosphate + H+ => CDPglycerol + Diphosphate  (cytosol)

105. Glycerol-3-Phosphate Dehydrogenase (NAD), EC 1.1.1.94
   Glycerol 3-phosphate + NAD+ <=> Dihydroxyacetone phosphate + H+ + NADH  (cytosol)
   Genes: SPYM18_RS01070

106. glycerol-3-phosphate dehydrogenase (NADP), EC 1.1.1.94
   Glycerol 3-phosphate + NADP+ => Dihydroxyacetone phosphate + H+ + NADPH  (cytosol)
   Genes: SPYM18_RS01070

107. glycerol 3 phosphate oxidase, EC 1.1.3.21
   Glycerol 3-phosphate + O2 => Dihydroxyacetone phosphate + Hydrogen peroxide  (cytosol)
   Genes: SPYM18_RS07285

108. diacylglycerol kinase (n-C12:0), EC 2.7.1.107
   1,2-Diacyl-sn-glycerol (didodecanoyl, n-C12:0) + ATP => ADP + H+ + 1,2-didodecanoyl-sn-glycerol 3-phosphate  (cytosol)
   Genes: SPYM18_RS02260

109. diacylglycerol kinase (n-C14:0), EC 2.7.1.107
   1,2-Diacyl-sn-glycerol (ditetradecanoyl, n-C14:0) + ATP => ADP + H+ + 1,2-ditetradecanoyl-sn-glycerol 3-phosphate  (cytosol)
   Genes: SPYM18_RS02260

110. diacylglycerol kinase (n-C14:1), EC 2.7.1.107
   1,2-Diacyl-sn-glycerol (ditetradec-7-enoyl, n-C14:1) + ATP => ADP + H+ + 1,2-ditetradec-7-enoyl-sn-glycerol 3-phosphate  (cytosol)
   Genes: SPYM18_RS02260

111. diacylglycerol kinase (n-C16:0), EC 2.7.1.107
   1,2-Diacyl-sn-glycerol (dihexadecanoyl, n-C16:0) + ATP => ADP + H+ + 1,2-dihexadecanoyl-sn-glycerol 3-phosphate  (cytosol)
   Genes: SPYM18_RS02260

112. diacylglycerol kinase (n-C16:1), EC 2.7.1.107
   1,2-Diacyl-sn-glycerol (dihexadec-9-enoyl, n-C16:1) + ATP => ADP + H+ + 1,2-dihexadec-9-enoyl-sn-glycerol 3-phosphate  (cytosol)
   Genes: SPYM18_RS02260

113. diacylglycerol kinase (n-C18:0), EC 2.7.1.107
   1,2-Diacyl-sn-glycerol (dioctadecanoyl, n-C18:0) + ATP => ADP + H+ + 1,2-dioctadecanoyl-sn-glycerol 3-phosphate  (cytosol)
   Genes: SPYM18_RS02260

114. diacylglycerol kinase (n-C18:1), EC 2.7.1.107
   1,2-Diacyl-sn-glycerol (dioctadec-11-enoyl, n-C18:1) + ATP => ADP + H+ + 1,2-dioctadec-11-enoyl-sn-glycerol 3-phosphate  (cytosol)
   Genes: SPYM18_RS02260

115. Glycerophosphodiester Phosphodiesterase (Glycerophosphocholine), EC 3.1.4.2, 3.1.4.46
   sn-Glycero-3-phosphocholine + H2O => Choline + Glycerol 3-phosphate + H+  (cytosol)
   Genes: SPYM18_RS03870

116. Glycerophosphodiester phosphodiesterase (Glycerophosphoethanolamine), EC 3.1.4.46
   sn-Glycero-3-phosphoethanolamine + H2O => Ethanolamine + Glycerol 3-phosphate + H+  (cytosol)
   Genes: SPYM18_RS03870

117. Glycerophosphodiester phosphodiesterase (Glycerophosphoglycerol), EC 3.1.4.46
   Glycerophosphoglycerol + H2O => Glycerol 3-phosphate + Glycerol + H+  (cytosol)
   Genes: SPYM18_RS03870

118. anteisopentadecanoyl-Diacylglycerol kinase, EC 2.7.1.107
   1,2-Dianteisopentadecanoyl-sn-glycerol + ATP => ADP + H+ + 1,2-dianteisopentadecanoyl-sn-glycerol 3-phosphate (12-methyl-tetradecanoyl, anteiso-C15)  (cytosol)
   Genes: SPYM18_RS02260

119. isohexadecanoyl-Diacylglycerol kinase, EC 2.7.1.107
   1,2-Diisohexadecanoyl-sn-glycerol + ATP => ADP + H+ + 1,2-diisohexadecanoyl-sn-glycerol 3-phosphate (14-methyl-pentadecanoyl, iso-C16)  (cytosol)
   Genes: SPYM18_RS02260

120. isopentadecanoyl-Diacylglycerol kinase, EC 2.7.1.107
   1,2-Diisopentadecanoyl-sn-glycerol + ATP => ADP + H+ + 1,2-diisopentadecanoyl-sn-glycerol 3-phosphate (13-methyl-tetradecanoyl, iso-C15)  (cytosol)
   Genes: SPYM18_RS02260

121. isotetradecanoyl-Diacylglycerol kinase, EC 2.7.1.107
   1,2-Diisotetradecanoyl-sn-glycerol + ATP => ADP + H+ + 1,2-diisotetradecanoyl-sn-glycerol 3-phosphate (12-methyl-tridecanoyl, iso-C14)  (cytosol)
   Genes: SPYM18_RS02260

Subsystem: Glycerophospholipid metabolism